Pathway: Microbial metabolism in diverse environments - Microvirga lotononidis (part 1 of 2)
KEGG pathway mld01120
Organism: Microvirga lotononidis (Prokaryotes > Bacteria > Alphaproteobacteria > Microvirga)
Projected from a reference pathway through KEGG orthologs, so not all of it need apply to this organism.
Class: Pathway map

Pentose phosphate pathway (Pentose phosphate cycle) (module M00004, complete in this genome):
(1) beta-D-Glucose 6-phosphate <=> D-Glucono-1,5-lactone 6-phosphate. beta-D-Glucose 6-phosphate + NADP+ <=> D-Glucono-1,5-lactone 6-phosphate + NADPH + H+ (R02736, EC 1.1.1.363, 1.1.1.49). Catalysed by glucose-6-phosphate 1-dehydrogenase: zwf (U0023_25360), zwf (U0023_33155). Alternatively: beta-D-Glucose 6-phosphate + NAD+ <=> D-Glucono-1,5-lactone 6-phosphate + NADH + H+ (R10907, EC 1.1.1.363). Catalysed by glucose-6-phosphate 1-dehydrogenase: zwf.
(2) D-Glucono-1,5-lactone 6-phosphate <=> 6-Phospho-D-gluconate. D-Glucono-1,5-lactone 6-phosphate + H2O <=> 6-Phospho-D-gluconate (R02035, EC 3.1.1.31). Catalysed by 6-phosphogluconolactonase: U0023_25365.
(3) 6-Phospho-D-gluconate <=> D-Ribulose 5-phosphate. 6-Phospho-D-gluconate + NADP+ <=> D-Ribulose 5-phosphate + CO2 + NADPH + H+ (R01528, EC 1.1.1.44). Catalysed by 6-phosphogluconate dehydrogenase: gnd (U0023_33160). Alternatively: 6-Phospho-D-gluconate + NAD+ <=> D-Ribulose 5-phosphate + CO2 + NADH + H+ (R10221, EC 1.1.1.343). Catalysed by 6-phosphogluconate dehydrogenase: gnd.
(4) D-Ribulose 5-phosphate <=> D-Xylulose 5-phosphate (R01529, EC 5.1.3.1). Catalysed by ribulose-phosphate 3-epimerase: rpe (U0023_17395).
(5) From the product of step 3: D-Ribulose 5-phosphate <=> D-Ribose 5-phosphate. D-Ribose 5-phosphate <=> D-Ribulose 5-phosphate (R01056, EC 5.3.1.6). Catalysed by ribose 5-phosphate isomerase A: rpiA (U0023_16340); ribose 5-phosphate isomerase B: rpiB (U0023_12230).
(6) D-Ribose 5-phosphate + D-Xylulose 5-phosphate <=> Sedoheptulose 7-phosphate + D-Glyceraldehyde 3-phosphate. Sedoheptulose 7-phosphate + D-Glyceraldehyde 3-phosphate <=> D-Ribose 5-phosphate + D-Xylulose 5-phosphate (R01641, EC 2.2.1.1). Catalysed by transketolase: tkt (U0023_05045).
(7) Sedoheptulose 7-phosphate + D-Glyceraldehyde 3-phosphate <=> D-Erythrose 4-phosphate + D-Fructose 6-phosphate (R08575, EC 2.2.1.2). Catalysed by transaldolase: tal (U0023_06575).
(8) D-Erythrose 4-phosphate + D-Xylulose 5-phosphate <=> D-Fructose 6-phosphate + D-Glyceraldehyde 3-phosphate. D-Fructose 6-phosphate + D-Glyceraldehyde 3-phosphate <=> D-Erythrose 4-phosphate + D-Xylulose 5-phosphate (R01067, EC 2.2.1.1). Catalysed by transketolase: tkt.
(9) D-Fructose 6-phosphate <=> alpha-D-Glucose 6-phosphate. alpha-D-Glucose 6-phosphate <=> D-Fructose 6-phosphate (R13199, EC 5.3.1.9). Catalysed by glucose-6-phosphate isomerase: U0023_13905, pgi (U0023_25390).
(10) alpha-D-Glucose 6-phosphate <=> beta-D-Glucose 6-phosphate (R02739, EC 5.3.1.9). Catalysed by glucose-6-phosphate isomerase: U0023_13905, pgi.

Entner-Doudoroff pathway, glucose-6P => glyceraldehyde-3P + pyruvate (module M00008, complete in this genome):
(1) beta-D-Glucose 6-phosphate <=> D-Glucono-1,5-lactone 6-phosphate. Reaction R02736 (zwf), as in step 1 of module M00004.
(2) D-Glucono-1,5-lactone 6-phosphate <=> 6-Phospho-D-gluconate. Reaction R02035 (U0023_25365), as in step 2 of module M00004.
(3) 6-Phospho-D-gluconate <=> 2-Dehydro-3-deoxy-6-phospho-D-gluconate. 6-Phospho-D-gluconate <=> 2-Dehydro-3-deoxy-6-phospho-D-gluconate + H2O (R02036, EC 4.2.1.12). Catalysed by phosphogluconate dehydratase: edd (U0023_25370).
(4) 2-Dehydro-3-deoxy-6-phospho-D-gluconate <=> D-Glyceraldehyde 3-phosphate + Pyruvate (R05605, EC 4.1.2.14). Catalysed by 2-dehydro-3-deoxyphosphogluconate aldolase / (4S)-4-hydroxy-2-oxoglutarate aldolase: eda (U0023_02325), U0023_25375.

Assimilatory nitrate reduction, nitrate => ammonia (module M00531, complete in this genome):
(1) Nitrate <=> Nitrite. Nitrite + Acceptor + H2O <=> Nitrate + Reduced acceptor (R00798, EC 1.7.99.-). Catalysed by assimilatory nitrate reductase catalytic subunit: U0023_30095.
(2) Nitrite <=> Ammonia. Ammonia + 3 NAD+ + 2 H2O <=> Nitrite + 3 NADH + 3 H+ (R00787, EC 1.7.1.4). Catalysed by nitrite reductase [NAD(P)H] small subunit: nirD (U0023_30090); nitrite reductase [NAD(P)H] large subunit: nirB (U0023_30085). Alternatively: Ammonia + 3 NADP+ + 2 H2O <=> Nitrite + 3 NADPH + 3 H+ (R00789, EC 1.7.1.4). Catalysed by nitrite reductase [NAD(P)H] small subunit: nirD; nitrite reductase [NAD(P)H] large subunit: nirB.

Phosphate acetyltransferase-acetate kinase pathway, acetyl-CoA => acetate (module M00579, complete in this genome):
(1) Acetyl-CoA <=> Acetyl phosphate. Acetyl-CoA + Orthophosphate <=> CoA + Acetyl phosphate (R00230, EC 2.3.1.8). Catalysed by phosphate acetyltransferase: U0023_21890.
(2) Acetyl phosphate <=> Acetate. ATP + Acetate <=> ADP + Acetyl phosphate (R00315, EC 2.7.2.1). Catalysed by acetate kinase: U0023_21885.

CAM (Crassulacean acid metabolism), dark (module M00168, complete in this genome):
(1) Phosphoenolpyruvate + CO2 <=> Oxaloacetate. Orthophosphate + Oxaloacetate <=> H2O + Phosphoenolpyruvate + CO2 (R00345, EC 4.1.1.31). Catalysed by phosphoenolpyruvate carboxylase: ppc (U0023_10750).
(2) Oxaloacetate <=> (S)-Malate. (S)-Malate + NAD+ <=> Oxaloacetate + NADH + H+ (R00342, EC 1.1.1.37). Catalysed by malate dehydrogenase: mdh (U0023_09705).

CAM (Crassulacean acid metabolism), light (module M00169, complete in this genome):
(1) (S)-Malate <=> Pyruvate + CO2. (S)-Malate + NADP+ <=> Pyruvate + CO2 + NADPH + H+ (R00216, EC 1.1.1.40). Catalysed by malate dehydrogenase (oxaloacetate-decarboxylating)(NADP+): U0023_04820, U0023_22785.
(2) Pyruvate <=> Phosphoenolpyruvate. ATP + Pyruvate + Orthophosphate <=> AMP + Phosphoenolpyruvate + Diphosphate (R00206, EC 2.7.9.1). Catalysed by pyruvate, orthophosphate dikinase: ppdK (U0023_14885).

Reductive pentose phosphate cycle (Calvin cycle) (module M00165, partly present):
(1) CO2 + D-Ribulose 1,5-bisphosphate <=> 3-Phospho-D-glycerate. Reaction R00024. No gene is listed for this step.
(2) 3-Phospho-D-glycerate <=> 3-Phospho-D-glyceroyl phosphate. ATP + 3-Phospho-D-glycerate <=> ADP + 3-Phospho-D-glyceroyl phosphate (R01512, EC 2.7.2.3). Catalysed by phosphoglycerate kinase: U0023_05055.
(3) 3-Phospho-D-glyceroyl phosphate <=> D-Glyceraldehyde 3-phosphate. D-Glyceraldehyde 3-phosphate + Orthophosphate + NAD+ <=> 3-Phospho-D-glyceroyl phosphate + NADH + H+ (R01061, EC 1.2.1.12). Catalysed by glyceraldehyde 3-phosphate dehydrogenase (phosphorylating): gap (U0023_05050).
(4) D-Glyceraldehyde 3-phosphate <=> Glycerone phosphate (R01015, EC 5.3.1.1). Catalysed by triosephosphate isomerase (TIM): tpiA (U0023_20465).
(5) D-Glyceraldehyde 3-phosphate + Glycerone phosphate <=> D-Fructose 1,6-bisphosphate. D-Fructose 1,6-bisphosphate <=> Glycerone phosphate + D-Glyceraldehyde 3-phosphate (R01068, EC 4.1.2.13). Catalysed by fructose-bisphosphate aldolase, class II: fba (U0023_05060).
(6) D-Fructose 1,6-bisphosphate <=> D-Fructose 6-phosphate. D-Fructose 1,6-bisphosphate + H2O <=> D-Fructose 6-phosphate + Orthophosphate (R00762, EC 3.1.3.11). Catalysed by fructose-1,6-bisphosphatase II / sedoheptulose-1,7-bisphosphatase: glpX (U0023_19255).
(7) D-Fructose 6-phosphate + D-Glyceraldehyde 3-phosphate <=> D-Erythrose 4-phosphate + D-Xylulose 5-phosphate. Reaction R01067 (tkt), as in step 8 of module M00004.
(8) D-Erythrose 4-phosphate + Glycerone phosphate <=> Sedoheptulose 1,7-bisphosphate. Sedoheptulose 1,7-bisphosphate <=> Glycerone phosphate + D-Erythrose 4-phosphate (R01829, EC 4.1.2.13). Catalysed by fructose-bisphosphate aldolase, class II: fba.
(9) From the product of step 7: D-Erythrose 4-phosphate + D-Fructose 6-phosphate <=> Sedoheptulose 7-phosphate + D-Glyceraldehyde 3-phosphate. Reaction R08575 (tal), as in step 7 of module M00004.
(10) From the product of step 8: Sedoheptulose 1,7-bisphosphate <=> Sedoheptulose 7-phosphate. Sedoheptulose 1,7-bisphosphate + H2O <=> Sedoheptulose 7-phosphate + Orthophosphate (R01845, EC 3.1.3.11, 3.1.3.37). Catalysed by fructose-1,6-bisphosphatase II / sedoheptulose-1,7-bisphosphatase: glpX.
(11) Sedoheptulose 7-phosphate + D-Glyceraldehyde 3-phosphate <=> D-Ribose 5-phosphate + D-Xylulose 5-phosphate. Reaction R01641 (tkt), as in step 6 of module M00004.
(12) D-Ribose 5-phosphate <=> D-Ribulose 5-phosphate. Reaction R01056 (rpiA, rpiB), as in step 5 of module M00004.
(13) From the product of step 11: D-Xylulose 5-phosphate <=> D-Ribulose 5-phosphate. Reaction R01529 (rpe), as in step 4 of module M00004.
(14) D-Ribulose 5-phosphate <=> D-Ribulose 1,5-bisphosphate. Reaction R01523. No gene is listed for this step.

Reductive citrate cycle (Arnon-Buchanan cycle) (module M00173, partly present):
(1) Acetyl-CoA <=> Pyruvate. Reaction R01196 or R10866. No gene is listed for this step.
(2) Pyruvate <=> Phosphoenolpyruvate. Reaction R00206 (ppdK), as in step 2 of module M00169.
(3) Phosphoenolpyruvate <=> Oxaloacetate. Reaction R00345 (ppc), as in step 1 of module M00168.
(4) Oxaloacetate <=> (S)-Malate. Reaction R00342 (mdh), as in step 2 of module M00168.
(5) (S)-Malate <=> Fumarate. (S)-Malate <=> Fumarate + H2O (R01082, EC 4.2.1.2). Catalysed by fumarate hydratase, class II: fumC (U0023_01900).
(6) Fumarate <=> Succinate. Quinone + Succinate <=> Hydroquinone + Fumarate (R02164, EC 1.3.5.1). Catalysed by succinate dehydrogenase flavoprotein subunit: sdhA (U0023_09670); succinate dehydrogenase iron-sulfur subunit: U0023_09675; succinate dehydrogenase cytochrome b subunit: sdhC (U0023_09660); succinate dehydrogenase membrane anchor subunit: sdhD (U0023_09665).
(7) Succinate <=> Succinyl-CoA. ATP + Succinate + CoA <=> ADP + Orthophosphate + Succinyl-CoA (R00405, EC 6.2.1.5). Catalysed by succinyl-CoA synthetase alpha subunit: sucD (U0023_09715); succinyl-CoA synthetase beta subunit: sucC (U0023_09710).
(8) Succinyl-CoA <=> 2-Oxoglutarate. Reaction R01197. No gene is listed for this step.
(9) 2-Oxoglutarate <=> Isocitrate. Isocitrate + NADP+ <=> 2-Oxoglutarate + CO2 + NADPH + H+ (R00267, EC 1.1.1.42). Catalysed by isocitrate dehydrogenase: U0023_12915, U0023_17325.
(10) Isocitrate <=> cis-Aconitate. Isocitrate <=> cis-Aconitate + H2O (R01900, EC 4.2.1.3). Catalysed by aconitate hydratase: acnA (U0023_08020), acnA (U0023_21965).
(11) cis-Aconitate <=> Citrate. Citrate <=> cis-Aconitate + H2O (R01325, EC 4.2.1.3). Catalysed by aconitate hydratase: acnA.
(12) Citrate <=> (3S)-Citryl-CoA. Reaction R01322. No gene is listed for this step.
(13) (3S)-Citryl-CoA <=> Oxaloacetate + Acetyl-CoA. Reaction R00354. No gene is listed for this step.

Phenylacetate degradation, phenylaxetate => acetyl-CoA/succinyl-CoA (module M00878, partly present):
(1) Phenylacetic acid <=> Phenylacetyl-CoA. ATP + Phenylacetic acid + CoA <=> AMP + Diphosphate + Phenylacetyl-CoA (R02539, EC 6.2.1.30). Catalysed by phenylacetate-CoA ligase: paaK (U0023_11355).
(2) Phenylacetyl-CoA <=> 2-(1,2-Epoxy-1,2-dihydrophenyl)acetyl-CoA. Phenylacetyl-CoA + Oxygen + NADPH + H+ <=> 2-(1,2-Epoxy-1,2-dihydrophenyl)acetyl-CoA + H2O + NADP+ (R09838, EC 1.14.13.149). Catalysed by ring-1,2-phenylacetyl-CoA epoxidase subunit PaaA: paaA (U0023_11320); ring-1,2-phenylacetyl-CoA epoxidase subunit PaaB: paaB (U0023_11325); ring-1,2-phenylacetyl-CoA epoxidase subunit PaaC: paaC (U0023_11330); ring-1,2-phenylacetyl-CoA epoxidase subunit PaaD: paaD (U0023_11335); ring-1,2-phenylacetyl-CoA epoxidase subunit PaaE: paaE (U0023_11340).
(3) 2-(1,2-Epoxy-1,2-dihydrophenyl)acetyl-CoA <=> 2-Oxepin-2(3H)-ylideneacetyl-CoA (R09837, EC 5.3.3.18). Catalysed by 2-(1,2-epoxy-1,2-dihydrophenyl)acetyl-CoA isomerase: paaG (U0023_11365), U0023_16285.
(4) 2-Oxepin-2(3H)-ylideneacetyl-CoA <=> 3-Oxo-5,6-dehydrosuberyl-CoA semialdehyde. 2-Oxepin-2(3H)-ylideneacetyl-CoA + H2O <=> 3-Oxo-5,6-dehydrosuberyl-CoA semialdehyde (R09836, EC 3.3.2.12). Catalysed by oxepin-CoA hydrolase / 3-oxo-5,6-dehydrosuberyl-CoA semialdehyde dehydrogenase: paaZ (U0023_11310).
(5) 3-Oxo-5,6-dehydrosuberyl-CoA semialdehyde <=> 3-Oxo-5,6-dehydrosuberyl-CoA. 3-Oxo-5,6-dehydrosuberyl-CoA semialdehyde + NADP+ + H2O <=> 3-Oxo-5,6-dehydrosuberyl-CoA + NADPH + H+ (R09820, EC 1.2.1.91). Catalysed by oxepin-CoA hydrolase / 3-oxo-5,6-dehydrosuberyl-CoA semialdehyde dehydrogenase: paaZ.
(6) 3-Oxo-5,6-dehydrosuberyl-CoA <=> 5-Carboxy-2-pentenoyl-CoA. 3-Oxo-5,6-dehydrosuberyl-CoA + CoA <=> 5-Carboxy-2-pentenoyl-CoA + Acetyl-CoA (R09839, EC 2.3.1.223). Catalysed by 2-(1,2-epoxy-1,2-dihydrophenyl)acetyl-CoA isomerase: paaG, U0023_16285.
(7) 5-Carboxy-2-pentenoyl-CoA <=> (3S)-3-Hydroxyadipyl-CoA. 5-Carboxy-2-pentenoyl-CoA + H2O <=> (3S)-3-Hydroxyadipyl-CoA (R06942, EC 4.2.1.17). Catalysed by enoyl-CoA hydratase: U0023_07605; 3-hydroxyacyl-CoA dehydrogenase / enoyl-CoA hydratase / 3-hydroxybutyryl-CoA epimerase: U0023_12495.
(8) (3S)-3-Hydroxyadipyl-CoA <=> 3-Oxoadipyl-CoA. (3S)-3-Hydroxyadipyl-CoA + NAD+ <=> 3-Oxoadipyl-CoA + NADH + H+ (R06941, EC 1.1.1.157, 1.1.1.35). Catalysed by 3-hydroxybutyryl-CoA dehydrogenase: U0023_05745; 3-hydroxyacyl-CoA dehydrogenase / enoyl-CoA hydratase / 3-hydroxybutyryl-CoA epimerase: U0023_12495.
(9) 3-Oxoadipyl-CoA <=> Succinyl-CoA. Succinyl-CoA + Acetyl-CoA <=> CoA + 3-Oxoadipyl-CoA (R00829, EC 2.3.1.174). Catalysed by 3-oxoadipyl-CoA thiolase: pcaF (U0023_20110).

Formaldehyde assimilation, serine pathway (module M00346, partly present):
(1) Glycine <=> L-Serine. 5,10-Methylenetetrahydrofolate + Glycine + H2O <=> Tetrahydrofolate + L-Serine (R00945, EC 2.1.2.1). Catalysed by glycine hydroxymethyltransferase: glyA (U0023_20795).
(2) L-Serine <=> Hydroxypyruvate. Reaction R00588. No gene is listed for this step.
(3) Hydroxypyruvate <=> D-Glycerate. D-Glycerate + NAD+ <=> Hydroxypyruvate + NADH + H+ (R01388, EC 1.1.1.26, 1.1.1.81). Catalysed by glyoxylate reductase: U0023_07910; glyoxylate/hydroxypyruvate reductase: U0023_13500.
(4) D-Glycerate <=> 2-Phospho-D-glycerate. D-Glycerate + ATP <=> 2-Phospho-D-glycerate + ADP (R08572, EC 2.7.1.165). Catalysed by glycerate 2-kinase: U0023_03815.
(5) 2-Phospho-D-glycerate <=> Phosphoenolpyruvate. 2-Phospho-D-glycerate <=> Phosphoenolpyruvate + H2O (R00658, EC 4.2.1.11). Catalysed by enolase 1/2/3: eno (U0023_20415).
(6) Phosphoenolpyruvate <=> Oxaloacetate. Reaction R00345 (ppc), as in step 1 of module M00168.
(7) Oxaloacetate <=> (S)-Malate. Reaction R00342 (mdh), as in step 2 of module M00168.
(8) (S)-Malate <=> L-Malyl-CoA. Reaction R01256. No gene is listed for this step.
(9) L-Malyl-CoA <=> Glyoxylate. Reaction R00473. No gene is listed for this step.
(10) Glyoxylate <=> Glycine. Reaction R00588. No gene is listed for this step.

Galacturonate degradation, bacteria, galacturonate => pyruvate + glyceraldehyde-3P (module M00631, partly present):
(1) D-Galacturonate <=> D-Tagaturonate (R01983, EC 5.3.1.12). Catalysed by glucuronate isomerase: uxaC (U0023_18770).
(2) D-Tagaturonate <=> D-Altronate. Reaction R02555. No gene is listed for this step.
(3) D-Altronate <=> 2-Dehydro-3-deoxy-D-gluconate. Reaction R01540. No gene is listed for this step.
(4) 2-Dehydro-3-deoxy-D-gluconate <=> 2-Dehydro-3-deoxy-6-phospho-D-gluconate. ATP + 2-Dehydro-3-deoxy-D-gluconate <=> ADP + 2-Dehydro-3-deoxy-6-phospho-D-gluconate (R01541, EC 2.7.1.45). Catalysed by 2-dehydro-3-deoxygluconokinase: U0023_02320.
(5) 2-Dehydro-3-deoxy-6-phospho-D-gluconate <=> Pyruvate + D-Glyceraldehyde 3-phosphate. Reaction R05605 (eda, U0023_25375), as in step 4 of module M00008.

Dimethylsulfoniopropionate (DMSP) degradation, demethylation pathway, DMSP => methanethiol (module M00990, partly present):
(1) S,S-Dimethyl-beta-propiothetin <=> 3-(Methylthio)propanoate. Reaction R10333. No gene is listed for this step.
(2) 3-(Methylthio)propanoate <=> 3-(Methylthio)propanoyl-CoA. ATP + 3-(Methylthio)propanoate + CoA <=> AMP + Diphosphate + 3-(Methylthio)propanoyl-CoA (R10820, EC 6.2.1.44). Catalysed by 3-(methylthio)propionyl---CoA ligase: U0023_02330.
(3) 3-(Methylthio)propanoyl-CoA <=> 3-(Methylthio)acryloyl-CoA. 3-(Methylthio)propanoyl-CoA + Acceptor <=> 3-(Methylthio)acryloyl-CoA + Reduced acceptor (R11130, EC 1.3.99.41). Catalysed by 3-(methylsulfanyl)propanoyl-CoA dehydrogenase: U0023_12485, U0023_14945.
(4) 3-(Methylthio)acryloyl-CoA <=> Methanethiol + Acetaldehyde. Reaction R10936. No gene is listed for this step.

Further reactions:
Acetyl-CoA <=> Malonyl-CoA. ATP + Acetyl-CoA + HCO3- <=> ADP + Orthophosphate + Malonyl-CoA (R00742, EC 6.4.1.2). Catalysed by acetyl-CoA carboxylase, biotin carboxylase subunit: accC (U0023_21635); acetyl-CoA carboxylase carboxyl transferase subunit alpha: U0023_10425; acetyl-CoA carboxylase carboxyl transferase subunit beta: accD (U0023_07480); acetyl-CoA carboxylase biotin carboxyl carrier protein: accB (U0023_21630).
3-Hydroxypropionyl-CoA <=> Propenoyl-CoA. 3-Hydroxypropionyl-CoA <=> Propenoyl-CoA + H2O (R03045, EC 4.2.1.17). Catalysed by enoyl-CoA hydratase: U0023_07605; 3-hydroxyacyl-CoA dehydrogenase / enoyl-CoA hydratase / 3-hydroxybutyryl-CoA epimerase: U0023_12495.
Propenoyl-CoA <=> Propanoyl-CoA. Propanoyl-CoA + NADP+ <=> Propenoyl-CoA + NADPH + H+ (R00919, EC 1.3.1.-). Catalysed by acrylyl-CoA reductase (NADPH): U0023_14925.
Propanoyl-CoA <=> (S)-Methylmalonyl-CoA. ATP + Propanoyl-CoA + HCO3- <=> ADP + Orthophosphate + (S)-Methylmalonyl-CoA (R01859, EC 6.4.1.3). Catalysed by propionyl-CoA carboxylase alpha subunit: U0023_17945; propionyl-CoA carboxylase beta subunit: U0023_00445.
(S)-Methylmalonyl-CoA <=> (R)-Methylmalonyl-CoA. (R)-Methylmalonyl-CoA <=> (S)-Methylmalonyl-CoA (R02765, EC 5.1.99.1). Catalysed by methylmalonyl-CoA/ethylmalonyl-CoA epimerase: mce (U0023_20625).
(R)-Methylmalonyl-CoA <=> Succinyl-CoA (R00833, EC 5.4.99.2). Catalysed by methylmalonyl-CoA mutase: scpA (U0023_15780), U0023_15790.
Crotonoyl-CoA <=> (S)-3-Hydroxybutanoyl-CoA. (S)-3-Hydroxybutanoyl-CoA <=> Crotonoyl-CoA + H2O (R03026, EC 4.2.1.17). Catalysed by enoyl-CoA hydratase: U0023_07605; 3-hydroxyacyl-CoA dehydrogenase / enoyl-CoA hydratase / 3-hydroxybutyryl-CoA epimerase: U0023_12495.
(S)-3-Hydroxybutanoyl-CoA <=> Acetoacetyl-CoA. (S)-3-Hydroxybutanoyl-CoA + NAD+ <=> Acetoacetyl-CoA + NADH + H+ (R01975, EC 1.1.1.35). Catalysed by 3-hydroxyacyl-CoA dehydrogenase / enoyl-CoA hydratase / 3-hydroxybutyryl-CoA epimerase: U0023_12495; 3-hydroxyacyl-CoA dehydrogenase: U0023_11305.
Acetoacetyl-CoA <=> Acetyl-CoA. 2 Acetyl-CoA <=> CoA + Acetoacetyl-CoA (R00238, EC 2.3.1.9). Catalysed by acetyl-CoA C-acetyltransferase: U0023_09870, U0023_10460, U0023_12490, U0023_32340.
Catechol <=> 2-Hydroxymuconate semialdehyde. Catechol + Oxygen <=> 2-Hydroxymuconate semialdehyde (R00816, EC 1.13.11.2). Catalysed by catechol 2,3-dioxygenase: U0023_12535.
4-Methylcatechol <=> 2-Hydroxy-5-methyl-cis,cis-muconic semialdehyde. 4-Methylcatechol + Oxygen <=> 2-Hydroxy-5-methyl-cis,cis-muconic semialdehyde (R05295, EC 1.13.11.2). Catalysed by catechol 2,3-dioxygenase: U0023_12535.
Acetoacetyl-CoA <=> (R)-3-Hydroxybutanoyl-CoA. (R)-3-Hydroxybutanoyl-CoA + NADP+ <=> Acetoacetyl-CoA + NADPH + H+ (R01977, EC 1.1.1.36). Catalysed by acetoacetyl-CoA reductase: phbB (U0023_10455), phbB (U0023_28790).
(2S)-Ethylmalonyl-CoA <=> (2R)-Ethylmalonyl-CoA (R09979, EC 5.1.99.1). Catalysed by methylmalonyl-CoA/ethylmalonyl-CoA epimerase: mce.
Oxaloacetate + Acetyl-CoA <=> Citrate. Citrate + CoA <=> Acetyl-CoA + H2O + Oxaloacetate (R00351, EC 2.3.3.1). Catalysed by citrate synthase: U0023_15055, U0023_15060, gltA (U0023_20520).
Isocitrate <=> Oxalosuccinate. Isocitrate + NADP+ <=> Oxalosuccinate + NADPH + H+ (R01899, EC 1.1.1.42). Catalysed by isocitrate dehydrogenase: U0023_12915, U0023_17325.
Oxalosuccinate <=> 2-Oxoglutarate. Oxalosuccinate <=> 2-Oxoglutarate + CO2 (R00268, EC 1.1.1.42). Catalysed by isocitrate dehydrogenase: U0023_12915, U0023_17325.
2-Oxoglutarate <=> L-Glutamate. L-Glutamate + NADP+ + H2O <=> 2-Oxoglutarate + Ammonia + NADPH + H+ (R00248, EC 1.4.1.13, 1.4.1.4). Catalysed by glutamate dehydrogenase (NADP+): U0023_12165, U0023_30485; glutamate synthase (NADPH) large chain: gltB (U0023_05330); glutamate synthase (NADPH) small chain: U0023_05335.
5-Oxopentanoate <=> Glutarate. 5-Oxopentanoate + NAD+ + H2O <=> Glutarate + NADH + H+ (R02401, EC 1.2.1.20). Catalysed by succinate-semialdehyde dehydrogenase / glutarate-semialdehyde dehydrogenase: U0023_03830.
Glutarate <=> Glutaryl-CoA. Glutarate + Succinyl-CoA <=> Glutaryl-CoA + Succinate (R13035, EC 2.8.3.-). Catalysed by glutaryl-CoA transferase: U0023_06315.
Glutaryl-CoA <=> Crotonoyl-CoA. Glutaryl-CoA + Electron-transferring flavoprotein <=> Crotonoyl-CoA + Reduced electron-transferring flavoprotein + CO2 (R02488, EC 1.3.8.6). Catalysed by glutaryl-CoA dehydrogenase: U0023_06325.
L-Lysine <=> D-Lysine (R00460, EC 5.1.1.10). Catalysed by amino-acid racemase: U0023_12515.
D-Lysine <=> 6-Amino-2-oxohexanoate (R13034). Catalysed by D-lysine oxidase: U0023_17400.
L-2-Aminoadipate 6-semialdehyde <=> L-2-Aminoadipate (R13037). Catalysed by L-aminoadipate-semialdehyde dehydrogenase: U0023_06560.
trans-3-Hydroxycinnamate <=> trans-2,3-Dihydroxycinnamate. trans-3-Hydroxycinnamate + Oxygen + NADH + H+ <=> trans-2,3-Dihydroxycinnamate + H2O + NAD+ (R06787, EC 1.14.13.127). Catalysed by 3-(3-hydroxy-phenyl)propionate hydroxylase: U0023_11565.
Acetate <=> Acetyl-CoA. ATP + Acetate + CoA <=> AMP + Diphosphate + Acetyl-CoA (R00235, EC 6.2.1.1). Catalysed by acetyl-CoA synthetase: acs (U0023_01675), acs (U0023_09315).
10-Formyltetrahydrofolate <=> 5,10-Methenyltetrahydrofolate. 5,10-Methenyltetrahydrofolate + H2O <=> 10-Formyltetrahydrofolate + H+ (R01655, EC 3.5.4.9). Catalysed by methylenetetrahydrofolate dehydrogenase (NADP+) / methenyltetrahydrofolate cyclohydrolase: folD (U0023_09595).
5,10-Methenyltetrahydrofolate <=> 5,10-Methylenetetrahydrofolate. 5,10-Methylenetetrahydrofolate + NADP+ <=> 5,10-Methenyltetrahydrofolate + NADPH (R01220, EC 1.5.1.5). Catalysed by methylenetetrahydrofolate dehydrogenase (NADP+) / methenyltetrahydrofolate cyclohydrolase: folD.
5,10-Methylenetetrahydrofolate <=> 5-Methyltetrahydrofolate. 5-Methyltetrahydrofolate + NAD+ <=> 5,10-Methylenetetrahydrofolate + NADH + H+ (R07168, EC 1.5.1.54). Catalysed by methylenetetrahydrofolate reductase (NADH): metF (U0023_02180).
Pseudooxynicotine <=> 3-Succinoylpyridine. Pseudooxynicotine + H2O <=> 3-Succinoylpyridine + Methylamine (R11178). Catalysed by nicotine oxidoreductase: U0023_28740.
(2R)-3-Sulfolactate <=> 3-Sulfopyruvate. (2R)-3-Sulfolactate + NAD+ <=> 3-Sulfopyruvate + NADH + H+ (R07136, EC 1.1.1.37). Catalysed by malate dehydrogenase: mdh.
D-Galactonate <=> 2-Dehydro-3-deoxy-D-galactonate. D-Galactonate <=> 2-Dehydro-3-deoxy-D-galactonate + H2O (R03033, EC 4.2.1.6). Catalysed by galactonate dehydratase: U0023_01335, U0023_22365, U0023_22405.
L-Aspartate <=> 4-Phospho-L-aspartate. ATP + L-Aspartate <=> ADP + 4-Phospho-L-aspartate (R00480, EC 2.7.2.4). Catalysed by aspartate kinase: U0023_10275.
4-Phospho-L-aspartate <=> L-Aspartate 4-semialdehyde. L-Aspartate 4-semialdehyde + Orthophosphate + NADP+ <=> 4-Phospho-L-aspartate + NADPH + H+ (R02291, EC 1.2.1.11). Catalysed by aspartate-semialdehyde dehydrogenase: U0023_09030.
L-Ribulose 5-phosphate <=> D-Xylulose 5-phosphate (R05850, EC 5.1.3.4). Catalysed by L-ribulose-5-phosphate 4-epimerase: U0023_18850.
3-Oxopropanoate <=> Acetyl-CoA. 3-Oxopropanoate + CoA + NAD+ <=> Acetyl-CoA + CO2 + NADH + H+ (R00705, EC 1.2.1.18, 1.2.1.27). Catalysed by malonate-semialdehyde dehydrogenase (acetylating) / methylmalonate-semialdehyde dehydrogenase: U0023_06585.
3-Oxopropanoate <=> Acetyl-CoA. 3-Oxopropanoate + CoA + NADP+ <=> Acetyl-CoA + CO2 + NADPH + H+ (R00706, EC 1.2.1.18). Catalysed by malonate-semialdehyde dehydrogenase (acetylating) / methylmalonate-semialdehyde dehydrogenase: U0023_06585.
Oxaloacetate <=> Phosphoenolpyruvate. ATP + Oxaloacetate <=> ADP + Phosphoenolpyruvate + CO2 (R00341, EC 4.1.1.49). Catalysed by phosphoenolpyruvate carboxykinase (ATP): U0023_07410.
Sulfate <=> Adenylyl sulfate. ATP + Sulfate <=> Diphosphate + Adenylyl sulfate (R00529, EC 2.7.7.4). Catalysed by bifunctional enzyme CysN/CysC: cysN (U0023_28515); sulfate adenylyltransferase subunit 2: cysD (U0023_28510).
Adenylyl sulfate <=> 3'-Phosphoadenylyl sulfate. ATP + Adenylyl sulfate <=> ADP + 3'-Phosphoadenylyl sulfate (R00509, EC 2.7.1.25). Catalysed by adenylylsulfate kinase: U0023_28505; bifunctional enzyme CysN/CysC: cysN.
2-Oxo-2,3-dihydrofuran-5-acetate <=> 3-Oxoadipate. 2-Oxo-2,3-dihydrofuran-5-acetate + H2O <=> 3-Oxoadipate (R02991, EC 3.1.1.24). Catalysed by 3-oxoadipate enol-lactonase: pcaD (U0023_20080).
4,5-Dihydroxyphthalate <=> 3,4-Dihydroxybenzoate. 4,5-Dihydroxyphthalate <=> 3,4-Dihydroxybenzoate + CO2 (R01635, EC 4.1.1.55). Catalysed by 4,5-dihydroxyphthalate decarboxylase: U0023_33970.
Methanol <=> Formaldehyde. Methanol + 2 Ferricytochrome cL <=> Formaldehyde + 2 Ferrocytochrome cL + 2 H+ (R01146, EC 1.1.2.10). Catalysed by lanthanide-dependent methanol dehydrogenase: U0023_06155, U0023_24430, U0023_26470.
(Z)-But-2-ene-1,2,3-tricarboxylate <=> (2S,3R)-3-Hydroxybutane-1,2,3-tricarboxylate. (2S,3R)-3-Hydroxybutane-1,2,3-tricarboxylate <=> (Z)-But-2-ene-1,2,3-tricarboxylate + H2O (R04425, EC 4.2.1.99). Catalysed by aconitate hydratase A / 2-methylisocitrate dehydratase: acnA.
Acetaldehyde <=> Acetate. Acetaldehyde + NAD+ + H2O <=> Acetate + NADH + H+ (R00710, EC 1.2.1.3). Catalysed by aldehyde dehydrogenase (NAD+): U0023_17910, U0023_25070, U0023_27715, U0023_32215.
Acetylene <=> Ethylene. Acetylene + Reduced ferredoxin + 2 H+ + ATP + H2O <=> Ethylene + Oxidized ferredoxin + ADP + Orthophosphate (R05496, EC 1.18.6.1). Catalysed by nitrogenase molybdenum-iron protein alpha chain: nifD (U0023_27195); nitrogenase iron protein NifH: nifH (U0023_27190); nitrogenase molybdenum-iron protein beta chain: nifK (U0023_27200).
Glycolaldehyde <=> Glycolate. Glycolaldehyde + NAD+ + H2O <=> Glycolate + NADH + H+ (R01333, EC 1.2.1.21). Catalysed by lactaldehyde dehydrogenase / glycolaldehyde dehydrogenase: aldA (U0023_12950).
Glycolate <=> Glyoxylate. Glycolate + NADP+ <=> Glyoxylate + NADPH + H+ (R00465, EC 1.1.1.79). Catalysed by glyoxylate/hydroxypyruvate reductase: U0023_13500.
Glycolate <=> Glyoxylate. Glycolate + Oxygen <=> Glyoxylate + Hydrogen peroxide (R00475, EC 1.1.3.15). Catalysed by glycolate dehydrogenase FAD-linked subunit: U0023_02995; glycolate dehydrogenase FAD-binding subunit: glcE (U0023_02990); glycolate dehydrogenase iron-sulfur subunit: glcF (U0023_02980).
Glycolate <=> Glyoxylate. Glycolate + Acceptor <=> Glyoxylate + Reduced acceptor (R00476, EC 1.1.99.14). Catalysed by glycolate dehydrogenase FAD-linked subunit: U0023_02995; glycolate dehydrogenase FAD-binding subunit: glcE; glycolate dehydrogenase iron-sulfur subunit: glcF.
Glycolate <=> Glyoxylate. Glycolate + NAD+ <=> Glyoxylate + NADH + H+ (R00717, EC 1.1.1.26). Catalysed by glyoxylate reductase: U0023_07910.
Fumarate + Acetoacetate <=> 4-Fumarylacetoacetate. Acetoacetate + Fumarate <=> 4-Fumarylacetoacetate + H2O (R01364, EC 3.7.1.2). Catalysed by fumarylacetoacetase: fahA (U0023_11870); fumarylacetoacetate (FAA) hydrolase: U0023_00410.
(S)-Malate <=> Glyoxylate. (S)-Malate + CoA <=> Acetyl-CoA + H2O + Glyoxylate (R00472, EC 2.3.3.9). Catalysed by malate synthase: U0023_04770.
Pyruvate <=> Phosphoenolpyruvate. ATP + Pyruvate <=> ADP + Phosphoenolpyruvate (R00200, EC 2.7.1.40). Catalysed by pyruvate kinase: pyk (U0023_05270).
Pyruvate <=> Acetyl-CoA. Pyruvate + CoA + NAD+ <=> Acetyl-CoA + CO2 + NADH + H+ (R00209, EC 1.2.1.104). Catalysed by pyruvate dehydrogenase E1 component subunit alpha: pdhA (U0023_20405); pyruvate dehydrogenase E1 component subunit beta: U0023_20400; pyruvate dehydrogenase E1 component: U0023_09085; dihydrolipoyl dehydrogenase: lpdA (U0023_09730), lpdA (U0023_11660), lpdA (U0023_20385); pyruvate dehydrogenase E2 component (dihydrolipoyllysine-residue acetyltransferase): U0023_20390.
Pyruvate <=> Acetyl-CoA. Acetyl-CoA + Formate <=> CoA + Pyruvate (R00212, EC 2.3.1.54). Catalysed by formate C-acetyltransferase: pflB (U0023_06925).
Pyruvate + Succinate semialdehyde <=> 2,4-Dihydroxyhept-2-enedioate. Succinate semialdehyde + Pyruvate <=> 2,4-Dihydroxyhept-2-enedioate (R01647, EC 4.1.2.52). Catalysed by 4-hydroxy-2-oxoheptanedioate aldolase: U0023_04230, U0023_05645, U0023_12725, U0023_24050.
Succinate semialdehyde <=> Succinate. Succinate semialdehyde + NAD+ + H2O <=> Succinate + NADH + H+ (R00713, EC 1.2.1.16). Catalysed by succinate-semialdehyde dehydrogenase / glutarate-semialdehyde dehydrogenase: U0023_03830.
Succinate semialdehyde <=> Succinate. Succinate semialdehyde + NADP+ + H2O <=> Succinate + NADPH + H+ (R00714, EC 1.2.1.16, 1.2.1.79). Catalysed by succinate-semialdehyde dehydrogenase / glutarate-semialdehyde dehydrogenase: U0023_03830.
(S)-3-Hydroxybutanoyl-CoA <=> Acetoacetyl-CoA. (S)-3-Hydroxybutanoyl-CoA + NADP+ <=> Acetoacetyl-CoA + NADPH + H+ (R01976, EC 1.1.1.157). Catalysed by 3-hydroxybutyryl-CoA dehydrogenase: U0023_05745.
L-Glutamate <=> L-Glutamine. 2 L-Glutamate + NADP+ <=> L-Glutamine + 2-Oxoglutarate + NADPH + H+ (R00114, EC 1.4.1.13). Catalysed by glutamate synthase (NADPH) large chain: gltB; glutamate synthase (NADPH) small chain: U0023_05335.
L-Glutamate <=> 2-Oxoglutarate. L-Glutamate + NAD+ + H2O <=> 2-Oxoglutarate + Ammonia + NADH + H+ (R00243, EC 1.4.1.2). Catalysed by glutamate dehydrogenase: U0023_09240.
2-Oxoglutarate <=> Succinyl-CoA. 2-Oxoglutarate + CoA + NAD+ <=> Succinyl-CoA + CO2 + NADH + H+ (R08549, EC 1.2.1.105). Catalysed by 2-oxoglutarate dehydrogenase E1 component: U0023_09720; dihydrolipoyl dehydrogenase: lpdA; 2-oxoglutarate dehydrogenase E2 component (dihydrolipoamide succinyltransferase): odhB (U0023_09725).
L-Glutamate <=> L-Glutamyl-tRNA(Glu). tRNA(Glu) + L-Glutamate + ATP <=> L-Glutamyl-tRNA(Glu) + Diphosphate + AMP (R05578, EC 6.1.1.17). Catalysed by glutamyl-tRNA synthetase: gltX (U0023_16380), gltX (U0023_20515).
(S)-4-Amino-5-oxopentanoate <=> 5-Aminolevulinate. 5-Aminolevulinate <=> (S)-4-Amino-5-oxopentanoate (R02272, EC 5.4.3.8). Catalysed by glutamate-1-semialdehyde 2,1-aminomutase: U0023_32090.
5-Aminolevulinate <=> Porphobilinogen. 2 5-Aminolevulinate <=> Porphobilinogen + 2 H2O (R00036, EC 4.2.1.24). Catalysed by porphobilinogen synthase: hemB (U0023_20815).
Porphobilinogen <=> Hydroxymethylbilane. 4 Porphobilinogen + H2O <=> Hydroxymethylbilane + 4 Ammonia (R00084, EC 2.5.1.61). Catalysed by hydroxymethylbilane synthase: hemC (U0023_09345).
Hydroxymethylbilane <=> Uroporphyrinogen III. Hydroxymethylbilane <=> Uroporphyrinogen III + H2O (R03165, EC 4.2.1.75). Catalysed by uroporphyrinogen-III synthase: U0023_09350, U0023_30105, U0023_30470, U0023_32760.
Uroporphyrinogen III <=> Precorrin 2. 2 S-Adenosyl-L-methionine + Uroporphyrinogen III <=> 2 S-Adenosyl-L-homocysteine + Precorrin 2 (R03194, EC 2.1.1.107). Catalysed by uroporphyrin-III C-methyltransferase / precorrin-2 dehydrogenase / sirohydrochlorin ferrochelatase: cysG (U0023_30100); uroporphyrin-III C-methyltransferase: cobA (U0023_23150).
Precorrin 2 <=> Sirohydrochlorin. Precorrin 2 + NAD+ <=> Sirohydrochlorin + NADH + H+ (R03947, EC 1.3.1.76). Catalysed by uroporphyrin-III C-methyltransferase / precorrin-2 dehydrogenase / sirohydrochlorin ferrochelatase: cysG.
Isocitrate <=> Glyoxylate. Isocitrate <=> Succinate + Glyoxylate (R00479, EC 4.1.3.1). Catalysed by isocitrate/methylisocitrate lyase: aceA (U0023_09425).
3-Phospho-D-glycerate <=> 3-Phosphonooxypyruvate. 3-Phospho-D-glycerate + NAD+ <=> 3-Phosphonooxypyruvate + NADH + H+ (R01513, EC 1.1.1.95). Catalysed by D-3-phosphoglycerate dehydrogenase / 2-oxoglutarate reductase: serA (U0023_01235), serA (U0023_04900).
Glycerone phosphate <=> Methylglyoxal. Glycerone phosphate <=> Methylglyoxal + Orthophosphate (R01016, EC 4.2.3.3). Catalysed by methylglyoxal synthase: U0023_04800.
